Cardiolipin Biosynthesis CL(a-13:0/17:0/i-20:0/i-20:0) (SMP0664901)

Organism: Rattus norvegicus
Category: Metabolite Pathway / Metabolic
Propagated by homology from SMP0224390

Summary:
Cardiolipin (CL) is an important component of the inner mitochondrial membrane where it constitutes about 20% of the total lipid composition. It is essential for the optimal function of numerous enzymes that are involved in mitochondrial energy metabolism (Wikipedia). Cardiolipin biosynthesis occurs mainly in the mitochondria, but there also exists an alternative synthesis route for CDP-diacylglycerol that takes place in the endoplasmic reticulum. This second route may supplement this pathway. All membrane-localized enzymes are coloured dark green in the image. First, dihydroxyacetone phosphate (or glycerone phosphate) from glycolysis is used by the cytosolic enzyme glycerol-3-phosphate dehydrogenase [NAD(+)] to synthesize sn-glycerol 3-phosphate. Second, the mitochondrial outer membrane enzyme glycerol-3-phosphate acyltransferase esterifies an acyl-group to the sn-1 position of sn-glycerol 3-phosphate to form 1-acyl-sn-glycerol 3-phosphate (lysophosphatidic acid or LPA). Third, the enzyme 1-acyl-sn-glycerol-3-phosphate acyltransferase converts LPA into phosphatidic acid (PA or 1,2-diacyl-sn-glycerol 3-phosphate) by esterifying an acyl-group to the sn-2 position of the glycerol backbone. PA is then transferred to the inner mitochondrial membrane to continue cardiolipin synthesis. Fourth, magnesium-dependent phosphatidate cytidylyltransferase catalyzes the conversion of PA into CDP-diacylglycerol. Fifth, CDP-diacylglycerol--glycerol-3-phosphate 3-phosphatidyltransferase synthesizes phosphatidylglycerophosphate (PGP). Sixth, phosphatidylglycerophosphatase and protein-tyrosine phosphatase dephosphorylates PGP to form phosphatidylglycerol (PG). Last, cardiolipin synthase catalyzes the synthesis of cardiolipin by transferring a phosphatidyl group from a second CDP-diacylglycerol to PG. It requires a divalent metal cation cofactor.

References:
PMID 15057822, PMID 22673903, PMID 15489334, PMID 15632090